A KEGG organism pathway
Organism: Alteromonas stellipolaris R10SW13 (Prokaryotes > Bacteria > other Gammaproteobacteria > Alteromonas) (part 2 of 2)
The steps and any description are KEGG's general ones. This genome's genes are matched to them by orthology.

[Further reactions]
- 5-Aminolevulinate <=> Porphobilinogen. 2 5-Aminolevulinate <=> Porphobilinogen + 2 H2O (R00036, EC 4.2.1.24). Catalysed by porphobilinogen synthase: AVL56_02300.
- Porphobilinogen <=> Hydroxymethylbilane. 4 Porphobilinogen + H2O <=> Hydroxymethylbilane + 4 Ammonia (R00084, EC 2.5.1.61). Catalysed by hydroxymethylbilane synthase: AVL56_00810.
- Hydroxymethylbilane <=> Uroporphyrinogen III. Hydroxymethylbilane <=> Uroporphyrinogen III + H2O (R03165, EC 4.2.1.75). Catalysed by uroporphyrinogen-III synthase: AVL56_00805.
- Uroporphyrinogen III <=> Precorrin 2. 2 S-Adenosyl-L-methionine + Uroporphyrinogen III <=> 2 S-Adenosyl-L-homocysteine + Precorrin 2 (R03194, EC 2.1.1.107). Catalysed by uroporphyrin-III C-methyltransferase / precorrin-2 dehydrogenase / sirohydrochlorin ferrochelatase: AVL56_03150; uroporphyrin-III C-methyltransferase: AVL56_03320, AVL56_11690; uroporphyrin-III C-methyltransferase: AVL56_00800.
- Precorrin 2 <=> Sirohydrochlorin. Precorrin 2 + NAD+ <=> Sirohydrochlorin + NADH + H+ (R03947, EC 1.3.1.76). Catalysed by uroporphyrin-III C-methyltransferase / precorrin-2 dehydrogenase / sirohydrochlorin ferrochelatase: AVL56_03150.
- Isocitrate <=> Glyoxylate. Isocitrate <=> Succinate + Glyoxylate (R00479, EC 4.1.3.1). Catalysed by isocitrate/methylisocitrate lyase: AVL56_13870.
- Isocitrate <=> 2-Oxoglutarate. Isocitrate + NAD+ <=> 2-Oxoglutarate + CO2 + NADH + H+ (R00709, EC 1.1.1.41). Catalysed by isocitrate dehydrogenase (NAD+): AVL56_04720.
- 3-Phospho-D-glycerate <=> 3-Phosphonooxypyruvate. 3-Phospho-D-glycerate + NAD+ <=> 3-Phosphonooxypyruvate + NADH + H+ (R01513, EC 1.1.1.95). Catalysed by D-3-phosphoglycerate dehydrogenase / 2-oxoglutarate reductase: AVL56_15105.
- Glycerone phosphate <=> Methylglyoxal. Glycerone phosphate <=> Methylglyoxal + Orthophosphate (R01016, EC 4.2.3.3). Catalysed by methylglyoxal synthase: AVL56_02115.
- D-Ribose 5-phosphate <=> 5-Phospho-alpha-D-ribose 1-diphosphate. ATP + D-Ribose 5-phosphate <=> AMP + 5-Phospho-alpha-D-ribose 1-diphosphate (R01049, EC 2.7.6.1). Catalysed by ribose-phosphate pyrophosphokinase: AVL56_07875.
- Glutaconyl-1-CoA <=> Crotonoyl-CoA. Glutaconyl-1-CoA <=> Crotonoyl-CoA + CO2 (R03028, EC 1.3.8.6, 7.2.4.5). Catalysed by carboxybiotin decarboxylase: AVL56_09880.
- D-Lysine <=> 6-Amino-2-oxohexanoate. D-Lysine + 2-Oxo acid <=> 6-Amino-2-oxohexanoate + D-Amino acid (R02851, EC 2.6.1.21). Catalysed by D-alanine transaminase: AVL56_06165.
- L-Serine <=> O-Acetyl-L-serine. L-Serine + Acetyl-CoA <=> O-Acetyl-L-serine + CoA (R00586, EC 2.3.1.30). Catalysed by serine O-acetyltransferase: cysE (AVL56_01065), AVL56_13740, AVL56_13920.
- Hydrogen sulfide + O-Acetyl-L-serine <=> Acetate + L-Cysteine. O-Acetyl-L-serine + Hydrogen sulfide <=> L-Cysteine + Acetate (R00897, EC 2.5.1.47). Catalysed by cysteine synthase: AVL56_06000, AVL56_17540.
- L-Serine <=> 5,10-Methylenetetrahydromethanopterin. L-Serine + 5,6,7,8-Tetrahydromethanopterin <=> 5,10-Methylenetetrahydromethanopterin + Glycine + H2O (R09099, EC 2.1.2.1). Catalysed by glycine hydroxymethyltransferase: glyA.
- 2-Phospho-D-glycerate <=> 3-Phospho-D-glycerate (R01518, EC 5.4.2.11). Catalysed by 2,3-bisphosphoglycerate-dependent phosphoglycerate mutase: gpmA (AVL56_01685).
- alpha-D-Glucose 6-phosphate <=> beta-D-Fructose 6-phosphate (R02740, EC 5.3.1.9). Catalysed by glucose-6-phosphate isomerase: AVL56_15510.
- Homogentisate <=> 4-Maleylacetoacetate. Homogentisate + Oxygen <=> 4-Maleylacetoacetate (R02519, EC 1.13.11.5). Catalysed by homogentisate 1,2-dioxygenase: AVL56_07690.
- 4-Maleylacetoacetate <=> 4-Fumarylacetoacetate (R03181, EC 5.2.1.2). Catalysed by maleylacetoacetate isomerase: AVL56_09815.
- 4-Hydroxybenzoate <=> Phenol. 4-Hydroxybenzoate <=> Phenol + CO2 (R01238, EC 4.1.1.61). Catalysed by flavin prenyltransferase: AVL56_01120.
- 3,4-Dihydroxybenzoate <=> 4-Carboxy-2-hydroxymuconate semialdehyde. 3,4-Dihydroxybenzoate + Oxygen <=> 4-Carboxy-2-hydroxymuconate semialdehyde (R01632, EC 1.13.11.8). Catalysed by protocatechuate 4,5-dioxygenase, alpha chain: AVL56_08865; protocatechuate 4,5-dioxygenase, beta chain: AVL56_08860.
- 4-Hydroxybenzoate <=> 3,4-Dihydroxybenzoate. 4-Hydroxybenzoate + Oxygen + NADPH + H+ <=> 3,4-Dihydroxybenzoate + NADP+ + H2O (R01298, EC 1.14.13.2). Catalysed by p-hydroxybenzoate 3-monooxygenase: AVL56_08675.
- S-(Hydroxymethyl)glutathione <=> S-Formylglutathione. S-(Hydroxymethyl)glutathione + NAD+ <=> S-Formylglutathione + NADH + H+ (R06983, EC 1.1.1.284). Catalysed by S-(hydroxymethyl)glutathione dehydrogenase / alcohol dehydrogenase: AVL56_15540.
- S-Formylglutathione <=> Formate. S-Formylglutathione + H2O <=> Formate + Glutathione (R00527, EC 3.1.2.12). Catalysed by S-formylglutathione hydrolase: AVL56_16695.
- D-Gluconic acid <=> 6-Phospho-D-gluconate. ATP + D-Gluconic acid <=> ADP + 6-Phospho-D-gluconate (R01737, EC 2.7.1.12). Catalysed by gluconokinase: AVL56_06155, AVL56_06720.
- 2-Dehydro-3-deoxy-D-gluconate <=> (4S)-4,6-Dihydroxy-2,5-dioxohexanoate. 2-Dehydro-3-deoxy-D-gluconate + NAD+ <=> (4S)-4,6-Dihydroxy-2,5-dioxohexanoate + NADH + H+ (R01542, EC 1.1.1.127). Catalysed by 2-dehydro-3-deoxy-D-gluconate 5-dehydrogenase: AVL56_02965, AVL56_12090.
- L-Aspartate 4-semialdehyde <=> (2S,4S)-4-Hydroxy-2,3,4,5-tetrahydrodipicolinate. L-Aspartate 4-semialdehyde + Pyruvate <=> (2S,4S)-4-Hydroxy-2,3,4,5-tetrahydrodipicolinate + H2O (R10147, EC 4.3.3.7). Catalysed by 4-hydroxy-tetrahydrodipicolinate synthase: AVL56_01235, AVL56_05855.
- 2-Hydroxy-5-carboxymethylmuconate semialdehyde <=> 5-Carboxymethyl-2-hydroxymuconate. 2-Hydroxy-5-carboxymethylmuconate semialdehyde + NADP+ + H2O <=> 5-Carboxymethyl-2-hydroxymuconate + NADPH + H+ (R04419, EC 1.1.1.312). Catalysed by 2-hydroxy-4-carboxymuconate semialdehyde hemiacetal dehydrogenase: AVL56_08855.
- 3-Hydroxypimeloyl-CoA <=> 3-Oxopimeloyl-CoA. 3-Hydroxypimeloyl-CoA + NAD+ <=> 3-Oxopimeloyl-CoA + NADH + H+ (R05305, EC 1.1.1.35). Catalysed by 3-hydroxyacyl-CoA dehydrogenase / enoyl-CoA hydratase / 3-hydroxybutyryl-CoA epimerase: fadJ; 3-hydroxyacyl-CoA dehydrogenase / enoyl-CoA hydratase / 3-hydroxybutyryl-CoA epimerase / enoyl-CoA isomerase: fadB; 3-hydroxyacyl-CoA dehydrogenase: AVL56_11445.
- 3-Oxopimeloyl-CoA <=> Glutaryl-CoA. 3-Oxopimeloyl-CoA + CoA <=> Glutaryl-CoA + Acetyl-CoA (R05586, EC 2.3.1.16). Catalysed by acetyl-CoA acyltransferase: AVL56_11440, fadA, AVL56_09200.
- Xanthine <=> Urate. Xanthine + NAD+ + H2O <=> Urate + NADH + H+ (R02103, EC 1.17.1.4). Catalysed by xanthine dehydrogenase YagR molybdenum-binding subunit: AVL56_12505; xanthine dehydrogenase YagS FAD-binding subunit: AVL56_12510; xanthine dehydrogenase small subunit: AVL56_07620; xanthine dehydrogenase large subunit: AVL56_07625; xanthine dehydrogenase YagT iron-sulfur-binding subunit: AVL56_12515.
- 5-Hydroxyisourate <=> 5-Hydroxy-2-oxo-4-ureido-2,5-dihydro-1H-imidazole-5-carboxylate. 5-Hydroxyisourate + H2O <=> 5-Hydroxy-2-oxo-4-ureido-2,5-dihydro-1H-imidazole-5-carboxylate (R06601, EC 3.5.2.17). Catalysed by 5-hydroxyisourate hydrolase: AVL56_07640.
- 5-Hydroxy-2-oxo-4-ureido-2,5-dihydro-1H-imidazole-5-carboxylate <=> (S)-Allantoin. 5-Hydroxy-2-oxo-4-ureido-2,5-dihydro-1H-imidazole-5-carboxylate <=> (S)-Allantoin + CO2 (R06604, EC 4.1.1.97). Catalysed by 2-oxo-4-hydroxy-4-carboxy-5-ureidoimidazoline decarboxylase: AVL56_07635.
- (S)-Allantoin <=> Allantoate. (S)-Allantoin + H2O <=> Allantoate (R02425, EC 3.5.2.5). Catalysed by allantoinase: AVL56_07610.
- Ammonia <=> L-Glutamine. ATP + L-Glutamate + Ammonia <=> ADP + Orthophosphate + L-Glutamine (R00253, EC 6.3.1.2). Catalysed by glutamine synthetase: glnA (AVL56_15985).
- Allantoate <=> (S)-Ureidoglycine. Allantoate + H2O <=> (S)-Ureidoglycine + Ammonia + CO2 (R02423, EC 3.5.3.9). Catalysed by allantoate deiminase: AVL56_07545.
- Acrylic acid <=> Acrylamide. Acrylic acid + Ammonia <=> Acrylamide + H2O (R05551, EC 3.5.1.4). Catalysed by amidase: AVL56_07525, AVL56_19035.
- 3'-Phosphoadenylyl sulfate <=> Adenylyl sulfate. 3'-Phosphoadenylyl sulfate + H2O <=> Adenylyl sulfate + Orthophosphate (R00508, EC 3.1.3.7). Catalysed by 3'(2'), 5'-bisphosphate nucleotidase: AVL56_09270, AVL56_19230.
- Thiosulfate <=> Sulfite. Thiosulfate + Cyanide ion <=> Sulfite + Thiocyanate (R01931, EC 2.8.1.1). Catalysed by thiosulfate/3-mercaptopyruvate sulfurtransferase: AVL56_05405; thiosulfate sulfurtransferase: AVL56_00335.
- 2-Dehydro-3-deoxy-L-galactonate <=> (4S)-4,6-Dihydroxy-2,5-dioxohexanoate. 2-Dehydro-3-deoxy-L-galactonate + NAD+ <=> (4S)-4,6-Dihydroxy-2,5-dioxohexanoate + NADH + H+ (R11035, EC 1.1.1.389). Catalysed by 2-dehydro-3-deoxy-L-galactonate 5-dehydrogenase: AVL56_02970.
- Parapyruvate <=> Pyruvate. Parapyruvate <=> 2 Pyruvate (R00008, EC 4.1.3.17). Catalysed by 4-hydroxy-4-methyl-2-oxoglutarate aldolase: AVL56_08885, AVL56_18020.
- D-Glucose 1-phosphate <=> UDP-glucose. UTP + D-Glucose 1-phosphate <=> Diphosphate + UDP-glucose (R00289, EC 2.7.7.9). Catalysed by UTP--glucose-1-phosphate uridylyltransferase: AVL56_04710.
- UDP-glucose <=> UDP-glucuronate. UDP-glucose + H2O + 2 NAD+ <=> UDP-glucuronate + 2 NADH + 2 H+ (R00286, EC 1.1.1.22). Catalysed by UDPglucose 6-dehydrogenase: AVL56_17235.
- 4-Carboxy-4-hydroxy-2-oxoadipate <=> Pyruvate + Oxaloacetate. 4-Carboxy-4-hydroxy-2-oxoadipate <=> Oxaloacetate + Pyruvate (R00350, EC 4.1.3.17). Catalysed by 4-hydroxy-4-methyl-2-oxoglutarate aldolase: AVL56_08885, AVL56_18020.
- O-Phospho-L-serine <=> L-Serine. O-Phospho-L-serine + H2O <=> L-Serine + Orthophosphate (R00582, EC 3.1.3.3). Catalysed by phosphoserine phosphatase: AVL56_13295.
- (R)-Lactate <=> Pyruvate. (R)-Lactate + NAD+ <=> Pyruvate + NADH + H+ (R00704, EC 1.1.1.28). Catalysed by D-lactate dehydrogenase: AVL56_10620.
- Ethanol <=> Acetaldehyde. Ethanol + NADP+ <=> Acetaldehyde + NADPH + H+ (R00746, EC 1.1.1.2). Catalysed by alcohol/geraniol dehydrogenase (NADP+): AVL56_07890.
- Ethanol <=> Acetaldehyde. Ethanol + NAD+ <=> Acetaldehyde + NADH + H+ (R00754, EC 1.1.1.1). Catalysed by S-(hydroxymethyl)glutathione dehydrogenase / alcohol dehydrogenase: AVL56_15540.
- D-Fructose 1-phosphate <=> Glycerone phosphate. D-Fructose 1-phosphate <=> Glycerone phosphate + D-Glyceraldehyde (R02568, EC 4.1.2.13). Catalysed by fructose-bisphosphate aldolase, class I: AVL56_04045.
- alpha-D-Glucose <=> beta-D-Glucose (R01602, EC 5.1.3.3). Catalysed by aldose 1-epimerase: AVL56_01185.
- beta-D-Glucose <=> beta-D-Glucose 6-phosphate. ATP + beta-D-Glucose <=> ADP + beta-D-Glucose 6-phosphate (R01600, EC 2.7.1.2). Catalysed by glucokinase: glk (AVL56_11975).
- alpha-D-Glucose <=> alpha-D-Glucose 6-phosphate. ATP + alpha-D-Glucose <=> ADP + alpha-D-Glucose 6-phosphate (R01786, EC 2.7.1.2). Catalysed by glucokinase: glk.
- D-Glucose 1-phosphate <=> alpha-D-Glucose 6-phosphate (R00959, EC 5.4.2.2). Catalysed by phosphoglucomutase: AVL56_07760.
- Butanoyl-CoA <=> Crotonoyl-CoA. Butanoyl-CoA + NAD+ <=> Crotonoyl-CoA + NADH + H+ (R01171, EC 1.3.1.44). Catalysed by enoyl-[acyl-carrier protein] reductase / trans-2-enoyl-CoA reductase (NAD+): AVL56_16945.
- D-Glucuronate <=> D-Fructuronate (R01482, EC 5.3.1.12). Catalysed by glucuronate isomerase: AVL56_12125.
- Pyridoxamine <=> Pyridoxal. Pyridoxamine + H2O + Oxygen <=> Pyridoxal + Ammonia + Hydrogen peroxide (R01710, EC 1.4.3.5). Catalysed by pyridoxamine 5'-phosphate oxidase: AVL56_06840, AVL56_13310.
- Pyridoxine <=> Pyridoxal. Pyridoxine + Oxygen <=> Pyridoxal + Hydrogen peroxide (R01711, EC 1.4.3.5). Catalysed by pyridoxamine 5'-phosphate oxidase: AVL56_06840, AVL56_13310.
- L-Homoserine <=> O-Phospho-L-homoserine. ATP + L-Homoserine <=> ADP + O-Phospho-L-homoserine (R01771, EC 2.7.1.39). Catalysed by homoserine kinase: AVL56_15525.
- O-Phospho-L-homoserine <=> L-Threonine. O-Phospho-L-homoserine + H2O <=> L-Threonine + Orthophosphate (R01466, EC 4.2.3.1). Catalysed by threonine synthase: AVL56_15520.
- L-Homoserine <=> L-Aspartate 4-semialdehyde. L-Homoserine + NAD+ <=> L-Aspartate 4-semialdehyde + NADH + H+ (R01773, EC 1.1.1.3). Catalysed by bifunctional aspartokinase / homoserine dehydrogenase 1: thrA.
- L-Homoserine <=> L-Aspartate 4-semialdehyde. L-Homoserine + NADP+ <=> L-Aspartate 4-semialdehyde + NADPH + H+ (R01775, EC 1.1.1.3). Catalysed by bifunctional aspartokinase / homoserine dehydrogenase 1: thrA.
- L-Homoserine <=> O-Succinyl-L-homoserine. Succinyl-CoA + L-Homoserine <=> CoA + O-Succinyl-L-homoserine (R01777, EC 2.3.1.46). Catalysed by homoserine O-acetyltransferase/O-succinyltransferase: AVL56_08095; homoserine O-succinyltransferase/O-acetyltransferase: AVL56_09985.
- Pectin <=> Pectate. Pectin + n H2O <=> n Methanol + Pectate (R02362, EC 3.1.1.11). Catalysed by pectinesterase: AVL56_12160.
- (S)-Lactaldehyde <=> (S)-Lactate. (S)-Lactaldehyde + NAD+ + H2O <=> (S)-Lactate + NADH + H+ (R01446, EC 1.2.1.22). Catalysed by lactaldehyde dehydrogenase / glycolaldehyde dehydrogenase: AVL56_00575, AVL56_02960.
- D-Mannonate <=> D-Fructuronate. D-Mannonate + NAD+ <=> D-Fructuronate + NADH + H+ (R02454, EC 1.1.1.57). Catalysed by fructuronate reductase: AVL56_12130.
- N-Succinyl-LL-2,6-diaminoheptanedioate <=> LL-2,6-Diaminoheptanedioate. N-Succinyl-LL-2,6-diaminoheptanedioate + H2O <=> Succinate + LL-2,6-Diaminoheptanedioate (R02734, EC 3.5.1.18). Catalysed by succinyl-diaminopimelate desuccinylase: AVL56_07720, AVL56_13525.
- LL-2,6-Diaminoheptanedioate <=> meso-2,6-Diaminoheptanedioate (R02735, EC 5.1.1.7). Catalysed by diaminopimelate epimerase: dapF (AVL56_01085).
- meso-2,6-Diaminoheptanedioate <=> L-Lysine. meso-2,6-Diaminoheptanedioate <=> L-Lysine + CO2 (R00451, EC 4.1.1.20). Catalysed by diaminopimelate decarboxylase: AVL56_01090.
- Vanillate <=> 3,4-Dihydroxybenzoate. Vanillate + Oxygen + NADH + H+ <=> 3,4-Dihydroxybenzoate + NAD+ + H2O + Formaldehyde (R05274, EC 1.14.13.82). Catalysed by vanillate monooxygenase: AVL56_08685; vanillate monooxygenase ferredoxin subunit: AVL56_08690, AVL56_08785.
- Geraniol <=> Geranial. Geraniol + NADP+ <=> Geranial + NADPH + H+ (R03581, EC 1.1.1.183). Catalysed by alcohol/geraniol dehydrogenase (NADP+): AVL56_07890.
- 3-Hydroxy-3-(4-methylpent-3-en-1-yl)glutaryl-CoA <=> 7-Methyl-3-oxo-6-octenoyl-CoA. 3-Hydroxy-3-(4-methylpent-3-en-1-yl)glutaryl-CoA <=> 7-Methyl-3-oxo-6-octenoyl-CoA + Acetate (R08090, EC 4.1.3.4). Catalysed by hydroxymethylglutaryl-CoA lyase: AVL56_07180, AVL56_14655.
- 7-Methyl-3-oxo-6-octenoyl-CoA <=> 5-Methylhex-4-enoyl-CoA + Acetyl-CoA. 7-Methyl-3-oxo-6-octenoyl-CoA + CoA <=> 5-Methylhex-4-enoyl-CoA + Acetyl-CoA (R08091, EC 2.3.1.16). Catalysed by acetyl-CoA acyltransferase: AVL56_11440, fadA, AVL56_09200.
- (2E)-5-Methylhexa-2,4-dienoyl-CoA <=> 3-Hydroxy-5-methylhex-4-enoyl-CoA. (2E)-5-Methylhexa-2,4-dienoyl-CoA + H2O <=> 3-Hydroxy-5-methylhex-4-enoyl-CoA (R08093, EC 4.2.1.17). Catalysed by 3-hydroxyacyl-CoA dehydrogenase / enoyl-CoA hydratase / 3-hydroxybutyryl-CoA epimerase: fadJ; 3-hydroxyacyl-CoA dehydrogenase / enoyl-CoA hydratase / 3-hydroxybutyryl-CoA epimerase / enoyl-CoA isomerase: fadB.
- 3-Hydroxy-5-methylhex-4-enoyl-CoA <=> 5-Methyl-3-oxo-4-hexenoyl-CoA. 3-Hydroxy-5-methylhex-4-enoyl-CoA + NAD+ <=> 5-Methyl-3-oxo-4-hexenoyl-CoA + NADH + H+ (R08094, EC 1.1.1.35). Catalysed by 3-hydroxyacyl-CoA dehydrogenase / enoyl-CoA hydratase / 3-hydroxybutyryl-CoA epimerase: fadJ; 3-hydroxyacyl-CoA dehydrogenase / enoyl-CoA hydratase / 3-hydroxybutyryl-CoA epimerase / enoyl-CoA isomerase: fadB.
- 5-Methyl-3-oxo-4-hexenoyl-CoA <=> 3-Methylcrotonyl-CoA. 5-Methyl-3-oxo-4-hexenoyl-CoA + CoA <=> 3-Methylcrotonyl-CoA + Acetyl-CoA (R08095, EC 2.3.1.16). Catalysed by acetyl-CoA acyltransferase: AVL56_11440, fadA, AVL56_09200.
- O-Phospho-L-serine <=> 3-Phosphonooxypyruvate. O-Phospho-L-serine + 2-Oxoglutarate <=> 3-Phosphonooxypyruvate + L-Glutamate (R04173, EC 2.6.1.52). Catalysed by phosphoserine aminotransferase: AVL56_05645.
- 2,3,4,5-Tetrahydrodipicolinate <=> (2S,4S)-4-Hydroxy-2,3,4,5-tetrahydrodipicolinate. 2,3,4,5-Tetrahydrodipicolinate + NAD+ + H2O <=> (2S,4S)-4-Hydroxy-2,3,4,5-tetrahydrodipicolinate + NADH + H+ (R04198, EC 1.17.1.8). Catalysed by 4-hydroxy-tetrahydrodipicolinate reductase: AVL56_08035.
- 2,3,4,5-Tetrahydrodipicolinate <=> (2S,4S)-4-Hydroxy-2,3,4,5-tetrahydrodipicolinate. 2,3,4,5-Tetrahydrodipicolinate + NADP+ + H2O <=> (2S,4S)-4-Hydroxy-2,3,4,5-tetrahydrodipicolinate + NADPH + H+ (R04199, EC 1.17.1.8). Catalysed by 4-hydroxy-tetrahydrodipicolinate reductase: AVL56_08035.
- 2-Hydroxy-2-hydropyrone-4,6-dicarboxylate <=> 2-Pyrone-4,6-dicarboxylate. 2-Hydroxy-2-hydropyrone-4,6-dicarboxylate + NAD+ <=> 2-Pyrone-4,6-dicarboxylate + NADH + H+ (R04278, EC 1.1.1.312). Catalysed by 2-hydroxy-4-carboxymuconate semialdehyde hemiacetal dehydrogenase: AVL56_08855.
- 2-Pyrone-4,6-dicarboxylate <=> (1E)-4-Oxobut-1-ene-1,2,4-tricarboxylate. 2-Pyrone-4,6-dicarboxylate + H2O <=> (1E)-4-Oxobut-1-ene-1,2,4-tricarboxylate (R04277, EC 3.1.1.57). Catalysed by 2-pyrone-4,6-dicarboxylate lactonase: AVL56_08870.
- 2-Hydroxy-2-hydropyrone-4,6-dicarboxylate <=> 2-Pyrone-4,6-dicarboxylate. 2-Hydroxy-2-hydropyrone-4,6-dicarboxylate + NADP+ <=> 2-Pyrone-4,6-dicarboxylate + NADPH + H+ (R04279, EC 1.1.1.312). Catalysed by 2-hydroxy-4-carboxymuconate semialdehyde hemiacetal dehydrogenase: AVL56_08855.
- 2,3,4,5-Tetrahydrodipicolinate <=> N-Succinyl-2-L-amino-6-oxoheptanedioate. Succinyl-CoA + 2,3,4,5-Tetrahydrodipicolinate + H2O <=> CoA + N-Succinyl-2-L-amino-6-oxoheptanedioate (R04365, EC 2.3.1.117). Catalysed by 2,3,4,5-tetrahydropyridine-2,6-dicarboxylate N-succinyltransferase: dapD (AVL56_04825).
- N-Succinyl-LL-2,6-diaminoheptanedioate <=> N-Succinyl-2-L-amino-6-oxoheptanedioate. N-Succinyl-LL-2,6-diaminoheptanedioate + 2-Oxoglutarate <=> N-Succinyl-2-L-amino-6-oxoheptanedioate + L-Glutamate (R04475, EC 2.6.1.17). Catalysed by acetylornithine/N-succinyldiaminopimelate aminotransferase: AVL56_01950.
- 4-Carboxy-4-hydroxy-2-oxoadipate <=> (1E,3E)-4-Hydroxybuta-1,3-diene-1,2,4-tricarboxylate. 4-Carboxy-4-hydroxy-2-oxoadipate <=> (1E)-4-Oxobut-1-ene-1,2,4-tricarboxylate + H2O (R04478, EC 4.2.1.83). Catalysed by 4-oxalmesaconate hydratase: AVL56_08875.
- (1E,3E)-4-Hydroxybuta-1,3-diene-1,2,4-tricarboxylate <=> (1E)-4-Oxobut-1-ene-1,2,4-tricarboxylate. (1E)-4-Oxobut-1-ene-1,2,4-tricarboxylate <=> (1E,3E)-4-Hydroxybuta-1,3-diene-1,2,4-tricarboxylate (R07839, EC 5.3.2.8). Catalysed by 4-oxalomesaconate tautomerase: AVL56_08880.
- 1,2-Dichloroethane <=> 2-Chloroethanol. 1,2-Dichloroethane + H2O <=> 2-Chloroethanol + Hydrochloric acid (R05284, EC 3.8.1.5). Catalysed by haloalkane dehalogenase: AVL56_11450.
- Chloroacetaldehyde <=> Chloroacetic acid. Chloroacetaldehyde + NAD+ + H2O <=> Chloroacetic acid + NADH + H+ (R05286, EC 1.2.1.3). Catalysed by aldehyde dehydrogenase (NAD+): AVL56_02395.
- Chloroacetic acid <=> Glycolate. Chloroacetic acid + H2O <=> Glycolate + Hydrochloric acid (R05287, EC 3.8.1.2). Catalysed by 2-haloacid dehalogenase: AVL56_01570, AVL56_06940.
- trans-1,3-Dichloropropene <=> trans-3-Chloro-2-propene-1-ol. trans-1,3-Dichloropropene + H2O <=> trans-3-Chloro-2-propene-1-ol + Hydrochloric acid (R05367, EC 3.8.1.5). Catalysed by haloalkane dehalogenase: AVL56_11450.
- trans-3-Chloro-2-propene-1-ol <=> trans-3-Chloroallyl aldehyde. trans-3-Chloro-2-propene-1-ol + NAD+ <=> trans-3-Chloroallyl aldehyde + NADH + H+ (R05233, EC 1.1.1.1). Catalysed by S-(hydroxymethyl)glutathione dehydrogenase / alcohol dehydrogenase: AVL56_15540.
- trans-3-Chloroallyl aldehyde <=> trans-3-Chloroacrylic acid. trans-3-Chloroallyl aldehyde + H2O <=> trans-3-Chloroacrylic acid + 2 H+ (R05237, EC 1.2.1.3). Catalysed by aldehyde dehydrogenase (NAD+): AVL56_02395.
- cis-1,3-Dichloropropene <=> cis-3-Chloro-2-propene-1-ol. cis-1,3-Dichloropropene + H2O <=> cis-3-Chloro-2-propene-1-ol + Hydrochloric acid (R05368, EC 3.8.1.5). Catalysed by haloalkane dehalogenase: AVL56_11450.
- cis-3-Chloro-2-propene-1-ol <=> cis-3-Chloroallyl aldehyde. cis-3-Chloro-2-propene-1-ol + NAD+ <=> cis-3-Chloroallyl aldehyde + NADH + H+ (R05234, EC 1.1.1.1). Catalysed by S-(hydroxymethyl)glutathione dehydrogenase / alcohol dehydrogenase: AVL56_15540.
- cis-3-Chloroallyl aldehyde <=> cis-3-Chloroacrylic acid. cis-3-Chloroallyl aldehyde + H2O <=> cis-3-Chloroacrylic acid + 2 H+ (R05238, EC 1.2.1.3). Catalysed by aldehyde dehydrogenase (NAD+): AVL56_02395.
- 1,3,4,6-Tetrachloro-1,4-cyclohexadiene <=> 2,4,5-Trichloro-2,5-cyclohexadiene-1-ol. 1,3,4,6-Tetrachloro-1,4-cyclohexadiene + H2O <=> 2,4,5-Trichloro-2,5-cyclohexadiene-1-ol + Hydrochloric acid (R05369, EC 3.8.1.5). Catalysed by haloalkane dehalogenase: AVL56_11450.
- 2,4,5-Trichloro-2,5-cyclohexadiene-1-ol <=> 2,5-Dichloro-2,5-cyclohexadiene-1,4-diol. 2,4,5-Trichloro-2,5-cyclohexadiene-1-ol + H2O <=> 2,5-Dichloro-2,5-cyclohexadiene-1,4-diol + Hydrochloric acid (R05370, EC 3.8.1.5). Catalysed by haloalkane dehalogenase: AVL56_11450.
- Benzoylacetyl-CoA <=> Benzoyl-CoA. Benzoylacetyl-CoA + CoA <=> Benzoyl-CoA + Acetyl-CoA (R05506, EC 2.3.1.16). Catalysed by acetyl-CoA acyltransferase: AVL56_11440, fadA, AVL56_09200.
- Phenylpropanoate <=> cis-3-(Carboxy-ethyl)-3,5-cyclo-hexadiene-1,2-diol. Phenylpropanoate + Oxygen + NADH + H+ <=> cis-3-(Carboxy-ethyl)-3,5-cyclo-hexadiene-1,2-diol + NAD+ (R06782, EC 1.14.12.19). Catalysed by 3-phenylpropionate/trans-cinnamate dioxygenase ferredoxin reductase component: AVL56_03010.
- D-Mannonate <=> 2-Dehydro-3-deoxy-D-gluconate. D-Mannonate <=> 2-Dehydro-3-deoxy-D-gluconate + H2O (R05606, EC 4.2.1.8). Catalysed by mannonate dehydratase: AVL56_12215.
- 1-Hydroxymethylnaphthalene <=> 1-Naphthaldehyde. 1-Hydroxymethylnaphthalene + NAD+ <=> 1-Naphthaldehyde + NADH + H+ (R06917, EC 1.1.1.1). Catalysed by S-(hydroxymethyl)glutathione dehydrogenase / alcohol dehydrogenase: AVL56_15540.
- (2-Naphthyl)methanol <=> 2-Naphthaldehyde. (2-Naphthyl)methanol + NAD+ <=> 2-Naphthaldehyde + NADH + H+ (R06927, EC 1.1.1.1). Catalysed by S-(hydroxymethyl)glutathione dehydrogenase / alcohol dehydrogenase: AVL56_15540.
- 2-Phenylacetamide <=> Phenylacetic acid. 2-Phenylacetamide + H2O <=> Phenylacetic acid + Ammonia (R02540, EC 3.5.1.4). Catalysed by amidase: AVL56_07525, AVL56_19035.
- beta-1,2,3,4,5,6-Hexachlorocyclohexane <=> beta-2,3,4,5,6-Pentachlorocyclohexanol. beta-1,2,3,4,5,6-Hexachlorocyclohexane + H2O <=> beta-2,3,4,5,6-Pentachlorocyclohexanol + Hydrochloric acid (R07669, EC 3.8.1.5). Catalysed by haloalkane dehalogenase: AVL56_11450.
- beta-2,3,4,5,6-Pentachlorocyclohexanol <=> beta-2,3,5,6-Tetrachloro-1,4-cyclohexanediol. beta-2,3,4,5,6-Pentachlorocyclohexanol + H2O <=> beta-2,3,5,6-Tetrachloro-1,4-cyclohexanediol + Hydrochloric acid (R07670, EC 3.8.1.5). Catalysed by haloalkane dehalogenase: AVL56_11450.
- Thiobenzamide <=> Thiobenzamide S-oxide. Thiobenzamide + Oxygen + NADPH + H+ <=> Thiobenzamide S-oxide + NADP+ + H2O (R07836, EC 1.14.13.-). Catalysed by monooxygenase: AVL56_14615.
- Thiobenzamide S-oxide <=> Thiobenzamide S,S-dioxide. Thiobenzamide S-oxide + NADPH + H+ + Oxygen <=> Thiobenzamide S,S-dioxide + NADP+ + H2O (R07837, EC 1.14.13.-). Catalysed by monooxygenase: AVL56_14615.
- Benzamide <=> Benzoate. Benzamide + H2O <=> Benzoate + Ammonia (R05590, EC 3.5.1.4). Catalysed by amidase: AVL56_07525, AVL56_19035.
- Trinitrotoluene <=> 4-Hydroxylamino-2,6-dinitrotoluene. Trinitrotoluene + 2 NADPH + 2 H+ <=> 4-Hydroxylamino-2,6-dinitrotoluene + 2 NADP+ + H2O (R08014, EC 1.-.-.-). Catalysed by N-ethylmaleimide reductase: AVL56_15880.
- Trinitrotoluene <=> 4-Hydroxylamino-2,6-dinitrotoluene. Trinitrotoluene + 2 NADH + 2 H+ <=> 4-Hydroxylamino-2,6-dinitrotoluene + 2 NAD+ + H2O (R08017, EC 1.-.-.-). Catalysed by N-ethylmaleimide reductase: AVL56_15880.
- Trinitrotoluene <=> 2-Hydroxylamino-4,6-dinitrotoluene. Trinitrotoluene + 2 NADH + 2 H+ <=> 2-Hydroxylamino-4,6-dinitrotoluene + 2 NAD+ + H2O (R08042, EC 1.-.-.-). Catalysed by N-ethylmaleimide reductase: AVL56_15880.
- Nerol <=> cis-Citral. Nerol + NADP+ <=> cis-Citral + NADPH + H+ (R08083, EC 1.1.1.183). Catalysed by alcohol/geraniol dehydrogenase (NADP+): AVL56_07890.
- 3-O-Methylgallate <=> 2-Pyrone-4,6-dicarboxylate. 3-O-Methylgallate + Oxygen <=> 2-Pyrone-4,6-dicarboxylate + Methanol (R04280, EC 1.13.11.8). Catalysed by protocatechuate 4,5-dioxygenase, alpha chain: AVL56_08865; protocatechuate 4,5-dioxygenase, beta chain: AVL56_08860.
- Gallate <=> (1E)-4-Oxobut-1-ene-1,2,4-tricarboxylate. Gallate + Oxygen <=> (1E)-4-Oxobut-1-ene-1,2,4-tricarboxylate (R09565, EC 1.13.11.8). Catalysed by protocatechuate 4,5-dioxygenase, alpha chain: AVL56_08865; protocatechuate 4,5-dioxygenase, beta chain: AVL56_08860.
- 3-O-Methylgallate <=> 4-Carboxy-2-hydroxy-6-methoxy-6-oxohexa-2,4-dienoate. 3-O-Methylgallate + Oxygen <=> 4-Carboxy-2-hydroxy-6-methoxy-6-oxohexa-2,4-dienoate (R09272, EC 1.13.11.8). Catalysed by protocatechuate 4,5-dioxygenase, alpha chain: AVL56_08865; protocatechuate 4,5-dioxygenase, beta chain: AVL56_08860.
- Oxamate <=> Ammonia + Oxalate. Oxamate + H2O <=> Oxalate + Ammonia (R11617, EC 3.5.1.126). Catalysed by oxamate amidohydrolase: AVL56_07530.
- 3,24-Dioxocholest-4-en-26-oyl-CoA <=> 3-Oxochol-4-en-24-oyl-CoA. 3,24-Dioxocholest-4-en-26-oyl-CoA + CoA <=> 3-Oxochol-4-en-24-oyl-CoA + Propanoyl-CoA (R13467, EC 2.3.1.16). Catalysed by acetyl-CoA acyltransferase: AVL56_11440, fadA, AVL56_09200.
- 3,22-Dioxochol-4-en-24-oyl-CoA <=> 3-Oxopregnene-20-carboxyl-CoA. 3,22-Dioxochol-4-en-24-oyl-CoA + CoA <=> 3-Oxopregnene-20-carboxyl-CoA + Acetyl-CoA (R13471, EC 2.3.1.16). Catalysed by acetyl-CoA acyltransferase: AVL56_11440, fadA, AVL56_09200.
- 3-[(3aS,4S,5R,7aS)-5-Hydroxy-7a-methyl-1-oxooctahydro-1H-inden-4-yl]-3-oxopropanoyl-CoA <=> (3aS,4S,5R,7aS)-5-Hydroxy-7a-methyl-1-oxooctahydro-1H-indene-4-carboxyl-CoA + Acetyl-CoA. 3-[(3aS,4S,5R,7aS)-5-Hydroxy-7a-methyl-1-oxooctahydro-1H-inden-4-yl]-3-oxopropanoyl-CoA + CoA <=> (3aS,4S,5R,7aS)-5-Hydroxy-7a-methyl-1-oxooctahydro-1H-indene-4-carboxyl-CoA + Acetyl-CoA (R13479, EC 2.3.1.16). Catalysed by acetyl-CoA acyltransferase: AVL56_11440, fadA, AVL56_09200.
- 9-Carboxy-6-methyl-3,7-dioxononanoyl-CoA <=> 7-Carboxy-4-methyl-5-oxoheptanoyl-CoA. 9-Carboxy-6-methyl-3,7-dioxononanoyl-CoA + CoA <=> 7-Carboxy-4-methyl-5-oxoheptanoyl-CoA + Acetyl-CoA (R13483, EC 2.3.1.16). Catalysed by acetyl-CoA acyltransferase: AVL56_11440, fadA, AVL56_09200.

[Other genes on the map]
- AVL56_12095: 5-keto-4-deoxyuronate isomerase [K01815; EC 5.3.1.17]
- AVL56_03005: hypothetical protein [K04755]
- AVL56_16345: cupin [K26933; EC 4.2.99.25]

Name of this pathway: Microbial metabolism in diverse environments - Alteromonas stellipolaris R10SW13
KEGG pathway aaw01120

[Modules complete in this genome]
- Pentose phosphate pathway (Pentose phosphate cycle) (M00004)
- Pentose phosphate pathway, oxidative phase, glucose-6P => ribulose-5P (M00006)
- Pentose phosphate pathway, non-oxidative phase, fructose-6P => ribose-5P (M00007)
- Entner-Doudoroff pathway, glucose-6P => glyceraldehyde-3P + pyruvate (M00008)
- Assimilatory sulfate reduction, sulfate => H2S (M00176)
- Phosphate acetyltransferase-acetate kinase pathway, acetyl-CoA => acetate (M00579)
- CAM (Crassulacean acid metabolism), dark (M00168)
- Methylcitrate cycle (M00982)
